# Cardiolipin Biosynthesis CL(a-13:0/i-14:0/15:0/20:0) (PW396855)

Organism: Homo sapiens
Category: Metabolic

## Summary
Cardiolipin (CL) is an important component of the inner mitochondrial membrane where it constitutes about 20% of the total lipid composition. It is essential for the optimal function of numerous enzymes that are involved in mitochondrial energy metabolism (Wikipedia). Cardiolipin biosynthesis occurs mainly in the mitochondria, but there also exists an alternative synthesis route for CDP-diacylglycerol that takes place in the endoplasmic reticulum. This second route may supplement this pathway. All membrane-localized enzymes are coloured dark green in the image. First, dihydroxyacetone phosphate (or glycerone phosphate) from glycolysis is used by the cytosolic enzyme glycerol-3-phosphate dehydrogenase [NAD(+)] to synthesize sn-glycerol 3-phosphate. Second, the mitochondrial outer membrane enzyme glycerol-3-phosphate acyltransferase esterifies an acyl-group to the sn-1 position of sn-glycerol 3-phosphate to form 1-acyl-sn-glycerol 3-phosphate (lysophosphatidic acid or LPA). Third, the enzyme 1-acyl-sn-glycerol-3-phosphate acyltransferase converts LPA into phosphatidic acid (PA or 1,2-diacyl-sn-glycerol 3-phosphate) by esterifying an acyl-group to the sn-2 position of the glycerol backbone. PA is then transferred to the inner mitochondrial membrane to continue cardiolipin synthesis. Fourth, magnesium-dependent phosphatidate cytidylyltransferase catalyzes the conversion of PA into CDP-diacylglycerol. Fifth, CDP-diacylglycerol--glycerol-3-phosphate 3-phosphatidyltransferase synthesizes phosphatidylglycerophosphate (PGP). Sixth, phosphatidylglycerophosphatase and protein-tyrosine phosphatase dephosphorylates PGP to form phosphatidylglycerol (PG). Last, cardiolipin synthase catalyzes the synthesis of cardiolipin by transferring a phosphatidyl group from a second CDP-diacylglycerol to PG. It requires a divalent metal cation cofactor.

## Reactions among these elements
1. Dihydroxyacetone phosphate + NADH => Glycerol 3-phosphate + NAD; enzyme: Glycerol-3-phosphate dehydrogenase [NAD(+)], cytoplasmic (GPD1)
2. Anteisotridecanoyl-CoA + Glycerol 3-phosphate => Coenzyme A + LysoPA(a-13:0/0:0); enzyme: Glycerol-3-phosphate acyltransferase (GPAM)
3. LysoPA(a-13:0/0:0) + Isotetradecanoyl-CoA => PA(a-13:0/i-14:0) + Coenzyme A; enzyme: 1-Acyl-sn-glycerol-3-phosphate acyltransferase epsilon (AGPAT5)
4. Cytidine triphosphate + PA(a-13:0/i-14:0) => Pyrophosphate + CDP-DG(a-13:0/i-14:0); enzyme: Phosphatidate cytidylyltransferase 2 (CDS2)
5. CDP-DG(a-13:0/i-14:0) + Glycerol 3-phosphate => PGP(a-13:0/i-14:0) + Cytidine monophosphate; enzyme: CDP-diacylglycerol--glycerol-3-phosphate 3-phosphatidyltransferase, mitochondrial (PGS1)

## Proteins
Glycerol-3-phosphate dehydrogenase [NAD(+)], cytoplasmic (GPD1, P21695); 1-Acyl-sn-glycerol-3-phosphate acyltransferase epsilon (AGPAT5, Q9NUQ2); Phosphatidate cytidylyltransferase 2 (CDS2, O95674); CDP-diacylglycerol--glycerol-3-phosphate 3-phosphatidyltransferase, mitochondrial (PGS1, Q32NB8); Phosphatidylglycerophosphatase and protein-tyrosine phosphatase 1 (PTPMT1, Q8WUK0); Cardiolipin synthase (CRLS1, Q9UJA2); Glycerol-3-phosphate acyltransferase

## Genes in the diagram
GPAM

## Metabolites
Anteisotridecanoyl-CoA; CDP-DG(15:0/20:0); CDP-DG(a-13:0/i-14:0); Coenzyme A; Cytidine monophosphate; Cytidine triphosphate; Dihydroxyacetone phosphate; Glycerol 3-phosphate; Hydrogen Ion; Isotetradecanoyl-CoA; LysoPA(a-13:0/0:0); NAD; NADH; PA(a-13:0/i-14:0); PG(16:0/16:0); PGP(a-13:0/i-14:0); Phosphate; Pyrophosphate; Water

## References
PMID 16678169, PMID 21173190, PMID 22409430, PMID 16460752